Biotin metabolism in Vibrio breoganii
Subsystem of KBase model GCF_001677275.1, a genome-scale metabolic model of Vibrio breoganii. It holds 4 reactions and 4 genes.
The model file names no subsystems; reactions are grouped by the subsystem or pathway that their identifiers have in BiGG, VMH, KEGG or MetaCyc, so a group may be only a fragment of its pathway.

- NADPH + H+ + d-biotin d-sulfoxide <-> H2O + NADP + BIOT in the cytosol. Biotin sulfoxide reductase, encoded by A6E01_RS04595.
- L-Alanine + H+ + Pimeloyl-CoA -> CoA + CO2 + 8-Amino-7-oxononanoate in the cytosol. 6-Carboxyhexanoyl-CoA:L-alanine C-carboxyhexanoyltransferase (decarboxylating) (EC 2.3.1.47), encoded by A6E01_RS08235.
- S-Adenosyl-L-methionine + 8-Amino-7-oxononanoate <-> 7-8-Diaminononanoate + S-Adenosyl-4-methylthio-2-oxobutanoate in the cytosol. S-Adenosyl-L-methionine:8-amino-7-oxononanoate aminotransferase (EC 2.6.1.62), encoded by A6E01_RS08245.
- ATP + CO2 + 7-8-Diaminononanoate -> ADP + Phosphate + 3 H+ + Dethiobiotin in the cytosol. 7,8-Diaminononanoate:carbon-dioxide cyclo-ligase (EC 6.3.3.3), encoded by A6E01_RS08225.

Genes: A6E01_RS08245, A6E01_RS08225, A6E01_RS04595, A6E01_RS08235